Pathway: Carbon metabolism - Moraxella sp. DOX410
KEGG pathway mow01200
Organism: Moraxella sp. DOX410 (Prokaryotes > Bacteria > other Gammaproteobacteria > Moraxella)
Derived from the reference map by orthology, which does not show that the pathway is active here.
Only part of this genome's gene assignments is listed here.
Class: Pathway map

Carbon metabolism is the most basic aspect of life. This map presents an overall view of central carbon metabolism, where the number of carbons is shown for each compound denoted by a circle, excluding a cofactor (CoA, CoM, THF, or THMPT) that is replaced by an asterisk. The map contains carbon utilization pathways of glycolysis (map00010), pentose phosphate pathway (map00030), and citrate cycle (map00020), and six known carbon fixation pathways (map00710 and map00720) as well as some pathways of methane metabolism (map00680). The six carbon fixation pathways are: (1) reductive pentose phosphate cycle (Calvin cycle) in plants and cyanobacteria that perform oxygenic photosynthesis, (2) reductive citrate cycle in photosynthetic green sulfur bacteria and some chemolithoautotrophs, (3) 3-hydroxypropionate bi-cycle in photosynthetic green nonsulfur bacteria, two variants of 4-hydroxybutyrate pathways in Crenarchaeota called (4) hydroxypropionate-hydroxybutyrate cycle and (5) dicarboxylate-hydroxybutyrate cycle, and (6) reductive acetyl-CoA pathway in methanogenic bacteria.

Methylcitrate cycle (module M00982, complete in this genome)
1) Oxaloacetate + Propanoyl-CoA <=> 2-Methylcitrate. 2-Methylcitrate + CoA <=> Propanoyl-CoA + Oxaloacetate + H2O (R00931, EC 2.3.3.5). Catalysed by 2-methylcitrate synthase: prpC (RNZ41_04250).
2) 2-Methylcitrate => 2-Methyl-trans-aconitate. 2-Methylcitrate <=> 2-Methyl-trans-aconitate + H2O (R11263, EC 4.2.1.117). Catalysed by 2-methylcitrate dehydratase (2-methyl-trans-aconitate forming): acnD (RNZ41_04245).
3) 2-Methyl-trans-aconitate <=> (Z)-But-2-ene-1,2,3-tricarboxylate (R11264, EC 5.3.3.-). Catalysed by 2-methylaconitate isomerase: prpF (RNZ41_05835).
4) (Z)-But-2-ene-1,2,3-tricarboxylate <=> (2S,3R)-3-Hydroxybutane-1,2,3-tricarboxylate. (2S,3R)-3-Hydroxybutane-1,2,3-tricarboxylate <=> (Z)-But-2-ene-1,2,3-tricarboxylate + H2O (R04425, EC 4.2.1.99). Catalysed by aconitate hydratase 2 / 2-methylisocitrate dehydratase: acnB (RNZ41_04620).
5) (2S,3R)-3-Hydroxybutane-1,2,3-tricarboxylate <=> Succinate. (2S,3R)-3-Hydroxybutane-1,2,3-tricarboxylate <=> Pyruvate + Succinate (R00409, EC 4.1.3.30). Catalysed by methylisocitrate lyase: prpB (RNZ41_04255).
6) Succinate <=> Fumarate. Quinone + Succinate <=> Hydroquinone + Fumarate (R02164, EC 1.3.5.1). Catalysed by succinate dehydrogenase flavoprotein subunit: sdhA (RNZ41_01185); succinate dehydrogenase iron-sulfur subunit: RNZ41_01190; succinate dehydrogenase cytochrome b subunit: sdhC (RNZ41_01175); succinate dehydrogenase membrane anchor subunit: sdhD (RNZ41_01180).
7) Fumarate <=> (S)-Malate. (S)-Malate <=> Fumarate + H2O (R01082, EC 4.2.1.2). Catalysed by fumarate hydratase, class II: fumC (RNZ41_00575).
8) (S)-Malate <=> Oxaloacetate. (S)-Malate + NAD+ <=> Oxaloacetate + NADH + H+ (R00342, EC 1.1.1.37). Catalysed by malate dehydrogenase: RNZ41_02690.

Pentose phosphate pathway, non-oxidative phase, fructose-6P => ribose-5P (module M00007, complete in this genome)
1) D-Fructose 6-phosphate + D-Glyceraldehyde 3-phosphate <=> D-Erythrose 4-phosphate + D-Xylulose 5-phosphate (R01067, EC 2.2.1.1). Catalysed by transketolase: tkt (RNZ41_05805).
2) D-Erythrose 4-phosphate + D-Fructose 6-phosphate <=> Sedoheptulose 7-phosphate + D-Glyceraldehyde 3-phosphate. Reaction R08575.
3) Sedoheptulose 7-phosphate + D-Glyceraldehyde 3-phosphate <=> D-Ribose 5-phosphate + D-Xylulose 5-phosphate (R01641, EC 2.2.1.1). Catalysed by transketolase: tkt.
4) D-Xylulose 5-phosphate <=> D-Ribulose 5-phosphate. D-Ribulose 5-phosphate <=> D-Xylulose 5-phosphate (R01529, EC 5.1.3.1). Catalysed by ribulose-phosphate 3-epimerase: rpe (RNZ41_07510).
5) D-Ribulose 5-phosphate <=> D-Ribose 5-phosphate. D-Ribose 5-phosphate <=> D-Ribulose 5-phosphate (R01056, EC 5.3.1.6). Catalysed by ribose 5-phosphate isomerase A: rpiA (RNZ41_06440).

Glycine cleavage system (module M00621, complete in this genome)
1) Glycine + Lipoylprotein <=> [Protein]-S8-aminomethyldihydrolipoyllysine + CO2 (R03425, EC 1.4.4.2). Catalysed by glycine cleavage system P protein (glycine dehydrogenase): gcvP (RNZ41_03595).
2) [Protein]-S8-aminomethyldihydrolipoyllysine + Tetrahydrofolate <=> Dihydrolipoylprotein + 5,10-Methylenetetrahydrofolate + Ammonia (R04125, EC 2.1.2.10). Catalysed by glycine cleavage system T protein (aminomethyltransferase): gcvT (RNZ41_03615).
3) Dihydrolipoylprotein => Lipoylprotein. Dihydrolipoylprotein + NAD+ <=> Lipoylprotein + NADH + H+ (R03815, EC 1.8.1.4). Catalysed by dihydrolipoyl dehydrogenase: lpdA (RNZ41_01205).
4) From the substrate of step 2: Glycine + Tetrahydrofolate => Ammonia + 5,10-Methylenetetrahydrofolate. Glycine + Tetrahydrofolate + NAD+ <=> 5,10-Methylenetetrahydrofolate + Ammonia + CO2 + NADH + H+ (R01221, EC 1.4.1.27). Catalysed by glycine cleavage system P protein (glycine dehydrogenase): gcvP; dihydrolipoyl dehydrogenase: lpdA; glycine cleavage system T protein (aminomethyltransferase): gcvT; glycine cleavage system H protein: gcvH (RNZ41_03605).

Serine biosynthesis, glycerate-3P => serine (module M00020, complete in this genome)
1) 3-Phospho-D-glycerate => 3-Phosphonooxypyruvate. 3-Phospho-D-glycerate + NAD+ <=> 3-Phosphonooxypyruvate + NADH + H+ (R01513, EC 1.1.1.95). Catalysed by D-3-phosphoglycerate dehydrogenase / 2-oxoglutarate reductase: serA (RNZ41_09995).
2) 3-Phosphonooxypyruvate => O-Phospho-L-serine. O-Phospho-L-serine + 2-Oxoglutarate <=> 3-Phosphonooxypyruvate + L-Glutamate (R04173, EC 2.6.1.52). Catalysed by phosphoserine aminotransferase: serC (RNZ41_03820).
3) O-Phospho-L-serine => L-Serine. O-Phospho-L-serine + H2O <=> L-Serine + Orthophosphate (R00582, EC 3.1.3.3). Catalysed by phosphoserine phosphatase: serB (RNZ41_09010).

Glyoxylate cycle (module M00012, complete in this genome)
1) Acetyl-CoA + Oxaloacetate <=> Citrate. Citrate + CoA <=> Acetyl-CoA + H2O + Oxaloacetate (R00351, EC 2.3.3.1, 2.3.3.5). Catalysed by citrate synthase: gltA (RNZ41_01170); 2-methylcitrate synthase: prpC.
2) Citrate => cis-Aconitate. Citrate <=> cis-Aconitate + H2O (R01325, EC 4.2.1.3). Catalysed by aconitate hydratase 2 / 2-methylisocitrate dehydratase: acnB.
3) cis-Aconitate => Isocitrate. Isocitrate <=> cis-Aconitate + H2O (R01900, EC 4.2.1.3). Catalysed by aconitate hydratase 2 / 2-methylisocitrate dehydratase: acnB.
4) Isocitrate => Glyoxylate. Reaction R00479.
5) Acetyl-CoA + Glyoxylate <=> (S)-Malate. (S)-Malate + CoA <=> Acetyl-CoA + H2O + Glyoxylate (R00472, EC 2.3.3.9). Catalysed by malate synthase: RNZ41_08815.
6) (S)-Malate <=> Oxaloacetate. Reaction R00342 (RNZ41_02690), as in step 8 of module M00982.

Cysteine biosynthesis, serine => cysteine (module M00021, complete in this genome)
1) L-Serine => O-Acetyl-L-serine. L-Serine + Acetyl-CoA <=> O-Acetyl-L-serine + CoA (R00586, EC 2.3.1.30). Catalysed by serine O-acetyltransferase: cysE (RNZ41_04430).
2) O-Acetyl-L-serine + Hydrogen sulfide => L-Cysteine. O-Acetyl-L-serine + Hydrogen sulfide <=> L-Cysteine + Acetate (R00897, EC 2.5.1.47). Catalysed by cysteine synthase: cysK (RNZ41_04360).

Phosphate acetyltransferase-acetate kinase pathway, acetyl-CoA => acetate (module M00579, complete in this genome)
1) Acetyl-CoA <=> Acetyl phosphate. Acetyl-CoA + Orthophosphate <=> CoA + Acetyl phosphate (R00230, EC 2.3.1.8). Catalysed by phosphate acetyltransferase: RNZ41_08285; phosphate acetyltransferase: pta (RNZ41_02915).
2) Acetyl phosphate <=> Acetate. ATP + Acetate <=> ADP + Acetyl phosphate (R00315, EC 2.7.2.1). Catalysed by acetate kinase: RNZ41_08290.

Citrate cycle (TCA cycle, Krebs cycle) (module M00009, partly present)
1) Acetyl-CoA + Oxaloacetate <=> Citrate. Reaction R00351 (gltA, prpC), as in step 1 of module M00012.
2) Citrate => Isocitrate. Reaction R01325 (acnB), as in step 2 of module M00012. Then: Reaction R01900 (acnB), as in step 3 of module M00012. Alternatively: Citrate <=> Isocitrate (R01324, EC 4.2.1.3). Catalysed by aconitate hydratase 2 / 2-methylisocitrate dehydratase: acnB.
3) Isocitrate => 2-Oxoglutarate. Reaction R01899 then R00268 or R00267 or R00709.
4) 2-Oxoglutarate + Enzyme N6-(lipoyl)lysine => [Dihydrolipoyllysine-residue succinyltransferase] S-succinyldihydrolipoyllysine. Reaction R00621 then R03316 or R01700.
5) [Dihydrolipoyllysine-residue succinyltransferase] S-succinyldihydrolipoyllysine => Succinyl-CoA + Enzyme N6-(dihydrolipoyl)lysine. Succinyl-CoA + Enzyme N6-(dihydrolipoyl)lysine <=> CoA + [Dihydrolipoyllysine-residue succinyltransferase] S-succinyldihydrolipoyllysine (R02570, EC 2.3.1.61). Catalysed by 2-oxoglutarate dehydrogenase E2 component (dihydrolipoamide succinyltransferase): odhB (RNZ41_01200).
6) Enzyme N6-(dihydrolipoyl)lysine => Enzyme N6-(lipoyl)lysine. Enzyme N6-(dihydrolipoyl)lysine + NAD+ <=> Enzyme N6-(lipoyl)lysine + NADH + H+ (R07618, EC 1.8.1.4). Catalysed by dihydrolipoyl dehydrogenase: lpdA.
7) Succinyl-CoA <=> Succinate. ATP + Succinate + CoA <=> ADP + Orthophosphate + Succinyl-CoA (R00405, EC 6.2.1.5). Catalysed by succinyl-CoA synthetase alpha subunit: sucD (RNZ41_01215); succinyl-CoA synthetase beta subunit: sucC (RNZ41_01210).
8) Succinate <=> Fumarate. Reaction R02164 (sdhA, RNZ41_01190, sdhC, sdhD), as in step 6 of module M00982.
9) Fumarate <=> (S)-Malate. Reaction R01082 (fumC), as in step 7 of module M00982.
10) (S)-Malate <=> Oxaloacetate. Reaction R00342 (RNZ41_02690), as in step 8 of module M00982.

C4-dicarboxylic acid cycle, NADP - malic enzyme type (module M00172, partly present)
1) Phosphoenolpyruvate => Oxaloacetate. Orthophosphate + Oxaloacetate <=> H2O + Phosphoenolpyruvate + CO2 (R00345, EC 4.1.1.31). Catalysed by phosphoenolpyruvate carboxylase: ppc (RNZ41_06255).
2) Oxaloacetate <=> (S)-Malate. Reaction R00343.
3) (S)-Malate <=> Pyruvate + CO2. (S)-Malate + NADP+ <=> Pyruvate + CO2 + NADPH + H+ (R00216, EC 1.1.1.40). Catalysed by malate dehydrogenase (oxaloacetate-decarboxylating)(NADP+): RNZ41_05730.
4) Pyruvate => Phosphoenolpyruvate. Reaction R00206.

Further reactions
- Acetyl-CoA => Malonyl-CoA. ATP + Acetyl-CoA + HCO3- <=> ADP + Orthophosphate + Malonyl-CoA (R00742, EC 6.4.1.2). Catalysed by acetyl-CoA carboxylase, biotin carboxylase subunit: accC (RNZ41_05750); acetyl-CoA carboxylase carboxyl transferase subunit alpha: RNZ41_01660; acetyl-CoA carboxylase carboxyl transferase subunit beta: accD (RNZ41_08155); acetyl-CoA carboxylase biotin carboxyl carrier protein: accB (RNZ41_05745).
- 3-Hydroxypropionyl-CoA => Propenoyl-CoA. 3-Hydroxypropionyl-CoA <=> Propenoyl-CoA + H2O (R03045, EC 4.2.1.17). Catalysed by 3-hydroxyacyl-CoA dehydrogenase / enoyl-CoA hydratase / 3-hydroxybutyryl-CoA epimerase: RNZ41_01890; 3-hydroxyacyl-CoA dehydrogenase / enoyl-CoA hydratase / 3-hydroxybutyryl-CoA epimerase / enoyl-CoA isomerase: fadB (RNZ41_02190).
- Crotonoyl-CoA <=> (S)-3-Hydroxybutanoyl-CoA. (S)-3-Hydroxybutanoyl-CoA <=> Crotonoyl-CoA + H2O (R03026, EC 4.2.1.17). Catalysed by 3-hydroxyacyl-CoA dehydrogenase / enoyl-CoA hydratase / 3-hydroxybutyryl-CoA epimerase: RNZ41_01890; 3-hydroxyacyl-CoA dehydrogenase / enoyl-CoA hydratase / 3-hydroxybutyryl-CoA epimerase / enoyl-CoA isomerase: fadB.
- (S)-3-Hydroxybutanoyl-CoA <=> Acetoacetyl-CoA. (S)-3-Hydroxybutanoyl-CoA + NAD+ <=> Acetoacetyl-CoA + NADH + H+ (R01975, EC 1.1.1.35). Catalysed by 3-hydroxyacyl-CoA dehydrogenase / enoyl-CoA hydratase / 3-hydroxybutyryl-CoA epimerase: RNZ41_01890; 3-hydroxyacyl-CoA dehydrogenase / enoyl-CoA hydratase / 3-hydroxybutyryl-CoA epimerase / enoyl-CoA isomerase: fadB.
- Acetoacetyl-CoA <=> Acetyl-CoA. 2 Acetyl-CoA <=> CoA + Acetoacetyl-CoA (R00238, EC 2.3.1.9). Catalysed by acetyl-CoA C-acetyltransferase: RNZ41_04690.
- D-Glyceraldehyde 3-phosphate <=> Glycerone phosphate (R01015, EC 5.3.1.1). Catalysed by triosephosphate isomerase (TIM): tpiA (RNZ41_01115).
- D-Glyceraldehyde 3-phosphate + Glycerone phosphate <=> D-Fructose 1,6-bisphosphate. D-Fructose 1,6-bisphosphate <=> Glycerone phosphate + D-Glyceraldehyde 3-phosphate (R01068, EC 4.1.2.13). Catalysed by fructose-bisphosphate aldolase, class II: fba (RNZ41_05760).
- D-Erythrose 4-phosphate + Glycerone phosphate => Sedoheptulose 1,7-bisphosphate. Sedoheptulose 1,7-bisphosphate <=> Glycerone phosphate + D-Erythrose 4-phosphate (R01829, EC 4.1.2.13). Catalysed by fructose-bisphosphate aldolase, class II: fba.
- alpha-D-Glucose 6-phosphate <=> D-Fructose 6-phosphate (R13199, EC 5.3.1.9). Catalysed by glucose-6-phosphate isomerase: pgi (RNZ41_01225).
- 3-Phospho-D-glycerate <=> 2-Phospho-D-glycerate. 2-Phospho-D-glycerate <=> 3-Phospho-D-glycerate (R01518, EC 5.4.2.12). Catalysed by 2,3-bisphosphoglycerate-independent phosphoglycerate mutase: gpmI (RNZ41_04420).
- 2-Phospho-D-glycerate <=> Phosphoenolpyruvate. 2-Phospho-D-glycerate <=> Phosphoenolpyruvate + H2O (R00658, EC 4.2.1.11). Catalysed by enolase 1/2/3: eno (RNZ41_08760).
- Glycine => L-Serine. 5,10-Methylenetetrahydrofolate + Glycine + H2O <=> Tetrahydrofolate + L-Serine (R00945, EC 2.1.2.1). Catalysed by glycine hydroxymethyltransferase: glyA (RNZ41_09415).
- 10-Formyltetrahydrofolate => 5,10-Methenyltetrahydrofolate. 5,10-Methenyltetrahydrofolate + H2O <=> 10-Formyltetrahydrofolate + H+ (R01655, EC 3.5.4.9). Catalysed by methylenetetrahydrofolate dehydrogenase (NADP+) / methenyltetrahydrofolate cyclohydrolase: folD (RNZ41_03880).
- 5,10-Methenyltetrahydrofolate => 5,10-Methylenetetrahydrofolate. 5,10-Methylenetetrahydrofolate + NADP+ <=> 5,10-Methenyltetrahydrofolate + NADPH (R01220, EC 1.5.1.5). Catalysed by methylenetetrahydrofolate dehydrogenase (NADP+) / methenyltetrahydrofolate cyclohydrolase: folD.
- 5,10-Methylenetetrahydrofolate => 5-Methyltetrahydrofolate. 5-Methyltetrahydrofolate + NAD+ <=> 5,10-Methylenetetrahydrofolate + NADH + H+ (R07168, EC 1.5.1.54). Catalysed by methylenetetrahydrofolate reductase (NADH): metF (RNZ41_06675).
- Pyruvate => Acetyl-CoA. Pyruvate + CoA + NAD+ <=> Acetyl-CoA + CO2 + NADH + H+ (R00209, EC 1.2.1.104). Catalysed by pyruvate dehydrogenase E1 component: aceE (RNZ41_05380); dihydrolipoyl dehydrogenase: lpdA.
- 2-Oxoglutarate => Succinyl-CoA. 2-Oxoglutarate + CoA + NAD+ <=> Succinyl-CoA + CO2 + NADH + H+ (R08549, EC 1.2.1.105). Catalysed by dihydrolipoyl dehydrogenase: lpdA; 2-oxoglutarate dehydrogenase E2 component (dihydrolipoamide succinyltransferase): odhB.
- alpha-D-Glucose 6-phosphate <=> beta-D-Fructose 6-phosphate (R02740, EC 5.3.1.9). Catalysed by glucose-6-phosphate isomerase: pgi.
- L-Serine => Ammonia + Pyruvate. L-Serine <=> Pyruvate + Ammonia (R00220, EC 4.3.1.19). Catalysed by threonine dehydratase: ilvA (RNZ41_06445).
- Formaldehyde => Formate. S-Formylglutathione + H2O <=> Formate + Glutathione (R00527, EC 3.1.2.12). Catalysed by S-formylglutathione hydrolase: fghA (RNZ41_00870).
- Formaldehyde => Formate. S-(Hydroxymethyl)glutathione + NAD+ <=> S-Formylglutathione + NADH + H+ (R06983, EC 1.1.1.284). Catalysed by S-(hydroxymethyl)glutathione dehydrogenase / alcohol dehydrogenase: RNZ41_00875.

Modules complete in this genome
- Serine biosynthesis, glycerate-3P => serine (M00020)
- Cysteine biosynthesis, serine => cysteine (M00021)
- Citrate cycle, first carbon oxidation, oxaloacetate => 2-oxoglutarate (M00010)
- Citrate cycle, second carbon oxidation, 2-oxoglutarate => oxaloacetate (M00011)
- Glyoxylate cycle (M00012)
- Pentose phosphate pathway, non-oxidative phase, fructose-6P => ribose-5P (M00007)
- Glycine cleavage system (M00621)
- Phosphate acetyltransferase-acetate kinase pathway, acetyl-CoA => acetate (M00579)
- CAM (Crassulacean acid metabolism), dark (M00168)
- Methylcitrate cycle (M00982)
